One subsystem of AGORA2 Escherichia coli IAI39, a genome-scale metabolic model of Escherichia coli IAI39, version 2.01: 21 reactions and 17 genes.

1. adenosylcobinamide amidohydrolase, EC 3.5.1.90
   adenosyl-cobyric acid + 1-Aminopropan-2-ol ⇌ Adenosyl cobinamide + H2O  (cytosol)
   Genes: YP_002407649.1
   MetaNetX MNXR81558

2. Adenosyl cobinamide kinase, EC 2.7.1.156
   Adenosyl cobinamide + ATP → Adenosyl cobinamide phosphate + ADP + H+  (cytosol)
   Genes: ECIAI39_1054 or (YP_002406114.1 or ECIAI39_0066)
   MetaNetX MNXR81559

3. Adenosyl cobinamide phosphate guanyltransferase, EC 2.7.1.156
   Adenosyl cobinamide phosphate + GTP + H+ → Adenosine-GDP-cobinamide + Diphosphate  (cytosol)
   Genes: 585057.6.1104_35.peg
   MetaNetX MNXR356

4. Adenosylcobalamin 5-phosphate synthase, EC 3.1.3.73
   Adenosine-GDP-cobinamide + N1-(alpha-D-ribosyl)-5,6-dimethylbenzimidazole → Adenosylcobalamin + GMP + H+  (cytosol)
   Genes: 585057.6.1105_37.peg
   MetaNetX MNXR81563

5. cob(I)alamin adenosyltransferase, EC 2.5.1.17
   ATP + Cob(I)alamin + H+ ⇌ Adenosylcobalamin + triphosphate(5-)  (cytosol)
   MetaNetX MNXR81874

6. Cobinamide adenyltransferase, EC 2.5.1.17
   ATP + Cobinamide + H+ ⇌ Adenosyl cobinamide + triphosphate(5-)  (cytosol)
   Genes: ECIAI39_1608 or ECIAI39_0696
   MetaNetX MNXR81868

7. Adenosyl cobinamide kinase (GTP), EC 2.7.1.156
   Adenosyl cobinamide + GTP → Adenosyl cobinamide phosphate + GDP + H+  (cytosol)
   Genes: ECIAI39_1054 or (YP_002406114.1 or ECIAI39_0066)
   MetaNetX MNXR85460

8. adenosylcobinamide-phosphate synthase, EC 6.3.1.10
   adenosyl-cobyric acid + 1-Aminopropan-2-ol + ATP → Adenosyl cobinamide + ADP + H+ + phosphate  (cytosol)
   Genes: 585057.6.1104_35.peg or 585057.6.2134.peg
   MetaNetX MNXR81553

9. adenosylcobinamide-phosphate synthase, EC 6.3.1.10
   adenosyl-cobyric acid + D-1-Aminopropan-2-ol O-phosphate + ATP → Adenosyl cobinamide phosphate + ADP + H+ + phosphate  (cytosol)
   Genes: 585057.6.1104_35.peg or 585057.6.2134.peg
   MetaNetX MNXR469

10. precorrin-4 C11-methyltransferase, EC 2.1.1.133
   S-Adenosyl-L-methionine + cobalt-precorrin 4 → S-Adenosyl-L-homocysteine + cobalt-precorrin 5 + H+  (cytosol)
   MetaNetX MNXR68568

11. S adenosyl L methionine precorrin 1 C methyltransferase
   S-Adenosyl-L-methionine + Precorrin 1 ⇌ S-Adenosyl-L-homocysteine + dihydrosirohydrochlorin  (cytosol)
   Genes: ECIAI39_3852
   MetaNetX MNXR6043

12. S adenosyl L methionine uroporphyrinogen III C methyltransferase
   S-Adenosyl-L-methionine + Uroporphyrinogen III ⇌ S-Adenosyl-L-homocysteine + H+ + Precorrin 1  (cytosol)
   Genes: ECIAI39_3852
   MetaNetX MNXR5475

13. sirohydrochlorin dehydrogenase (NAD), EC 1.3.1.76, 2.1.1.107
   dihydrosirohydrochlorin + NAD+ → H+ + NADH + sirohydrochlorin  (cytosol)
   Genes: 585057.6.3988_1_2.peg or 585057.6.3988_1_2.peg
   MetaNetX MNXR69898

14. sirohydrochlorin ferrochelatase, EC 2.1.1.107, 1.3.1.76, 4.99.1.4
   Fe2+ + sirohydrochlorin → 3 H+ + Siroheme  (cytosol)
   Genes: ECIAI39_3852
   MetaNetX MNXR69900

15. precorrin-5 C1-methyltransferase, EC 2.1.1.-
   S-Adenosyl-L-methionine + cobalt-precorrin 5 + H2O → Acetaldehyde + S-Adenosyl-L-homocysteine + cobalt-precorrin 6 + H+  (cytosol)
   MetaNetX MNXR68569

16. Oxygen Independent coproporphyrinogen-III oxidase, EC 1.3.99.22
   2 S-Adenosyl-L-methionine + Coproporphyrinogen III → 2 CO2 + 2 5-Deoxyadenosine + 2 L-methionine + Protoporphyrinogen IX  (cytosol)
   Genes: ECIAI39_3134
   MetaNetX MNXR1273

17. protoporphyrinogen oxidase (anaerobic), EC 1.3.3.4
   3 Fumarate + Protoporphyrinogen IX → Protoporphyrin + 3 Succinate  (cytosol)
   Genes: ECIAI39_3145
   MetaNetX MNXR69778

18. cob(II)yrinic acid a,c-diamide reductase, EC 1.16.8.1
   2 Cob(II)yrinate a,c diamide + NADH → 2 Cob(I)yrinate a,c diamide + H+ + NAD+  (cytosol)
   MetaNetX MNXR71302

19. cob(I)yrinic acid a,c-diamide adenosyltransferase, EC 2.5.1.17
   ATP + Cob(I)yrinate a,c diamide + H+ → Adenosyl cobyrinate diamide + triphosphate(5-)  (cytosol)
   Genes: 585057.6.1679_29.peg or 585057.6.2702_31.peg or 585057.6.740_31.peg
   MetaNetX MNXR82082

20. L threonine kinase, EC 2.7.1.177
   ATP + L-threonine → ADP + H+ + L-Threonine O-3-phosphate  (cytosol)
   MetaNetX MNXR27465

21. alpha-ribazole 5-phosphate phosphatase, EC 3.1.3.-
   N1-(5-Phospho-alpha-D-ribosyl)-5,6-dimethylbenzimidazole + H2O → phosphate + N1-(alpha-D-ribosyl)-5,6-dimethylbenzimidazole  (cytosol)
   Genes: ECIAI39_0613
   MetaNetX MNXR4671

Genes: 585057.6.1104_35.peg, YP_002407649.1, 585057.6.2134.peg, ECIAI39_1054, YP_002406114.1, ECIAI39_0066, 585057.6.1105_37.peg, ECIAI39_1608, ECIAI39_0696, ECIAI39_3134, 585057.6.1679_29.peg, 585057.6.2702_31.peg, 585057.6.740_31.peg, ECIAI39_3852, ECIAI39_3145, ECIAI39_0613, 585057.6.3988_1_2.peg

Subsystem: Vitamin B12 metabolism